Ether lipid metabolism - Janthinobacterium sp. LM6
KEGG pathway jal00565
Organism: Janthinobacterium sp. LM6 (Prokaryotes > Bacteria > Betaproteobacteria > Janthinobacterium)
The steps and any description are KEGG's general ones. This genome's genes are matched to them by orthology.
Class: Metabolism > Lipid metabolism

[Reactions]
O-1-Alk-1-enyl-2-acyl-sn-glycero-3-phosphoethanolamine => 1-(1-Alkenyl)-sn-glycero-3-phosphoethanolamine. O-1-Alk-1-enyl-2-acyl-sn-glycero-3-phosphoethanolamine + H2O <=> 1-(1-Alkenyl)-sn-glycero-3-phosphoethanolamine + Carboxylate (R07379, EC 3.1.1.4). Catalysed by phospholipase A1/A2: BZG29_15785.
O-1-Alk-1-enyl-2-acyl-sn-glycero-3-phosphoethanolamine => 1-Alkenyl-2-acylglycerol. O-1-Alk-1-enyl-2-acyl-sn-glycero-3-phosphoethanolamine + H2O <=> 1-Alkenyl-2-acylglycerol + Ethanolamine phosphate (R07381, EC 3.1.4.3). Catalysed by phospholipase C: BZG29_07320.
1-Radyl-2-acyl-sn-glycero-3-phosphocholine => 1-Organyl-2-lyso-sn-glycero-3-phosphocholine. 1-Radyl-2-acyl-sn-glycero-3-phosphocholine + H2O <=> 1-Organyl-2-lyso-sn-glycero-3-phosphocholine + Carboxylate (R07387, EC 3.1.1.4). Catalysed by phospholipase A1/A2: BZG29_15785.
Acylglycerone phosphate => O-Alkylglycerone phosphate. Acylglycerone phosphate + Long-chain alcohol <=> O-Alkylglycerone phosphate + Long-chain acid anion (R04311, EC 2.5.1.26). Catalysed by alkyldihydroxyacetonephosphate synthase: BZG29_10255.
